# Cardiolipin Biosynthesis CL(i-12:0/i-14:0/25:0/25:0) (SMP0390127)

Organism: Homo sapiens
Category: Metabolite Pathway / Metabolic

## Description
Cardiolipin (CL) is an important component of the inner mitochondrial membrane where it constitutes about 20% of the total lipid composition. It is essential for the optimal function of numerous enzymes that are involved in mitochondrial energy metabolism (Wikipedia). Cardiolipin biosynthesis occurs mainly in the mitochondria, but there also exists an alternative synthesis route for CDP-diacylglycerol that takes place in the endoplasmic reticulum. This second route may supplement this pathway. All membrane-localized enzymes are coloured dark green in the image. First, dihydroxyacetone phosphate (or glycerone phosphate) from glycolysis is used by the cytosolic enzyme glycerol-3-phosphate dehydrogenase [NAD(+)] to synthesize sn-glycerol 3-phosphate. Second, the mitochondrial outer membrane enzyme glycerol-3-phosphate acyltransferase esterifies an acyl-group to the sn-1 position of sn-glycerol 3-phosphate to form 1-acyl-sn-glycerol 3-phosphate (lysophosphatidic acid or LPA). Third, the enzyme 1-acyl-sn-glycerol-3-phosphate acyltransferase converts LPA into phosphatidic acid (PA or 1,2-diacyl-sn-glycerol 3-phosphate) by esterifying an acyl-group to the sn-2 position of the glycerol backbone. PA is then transferred to the inner mitochondrial membrane to continue cardiolipin synthesis. Fourth, magnesium-dependent phosphatidate cytidylyltransferase catalyzes the conversion of PA into CDP-diacylglycerol. Fifth, CDP-diacylglycerol--glycerol-3-phosphate 3-phosphatidyltransferase synthesizes phosphatidylglycerophosphate (PGP). Sixth, phosphatidylglycerophosphatase and protein-tyrosine phosphatase dephosphorylates PGP to form phosphatidylglycerol (PG). Last, cardiolipin synthase catalyzes the synthesis of cardiolipin by transferring a phosphatidyl group from a second CDP-diacylglycerol to PG. It requires a divalent metal cation cofactor.

## References
PMID 16678169, PMID 21173190, PMID 22409430, PMID 16460752, PMID 24549054, PMID 7772607, PMID 14702039, PMID 17974005